cochliobolus_maize_leaf_community (niazchebuet/mazie_CH): Zeatin biosynthesis (part 4 of 4)
Organism: an organism or community that the file does not name
33 reactions and 166 genes.
The model file names no subsystems; reactions are grouped by the subsystem or pathway that their identifiers have in BiGG, VMH, KEGG or MetaCyc, so a group may be only a fragment of its pathway.

(continued) or BZ1 or GRMZM2G035755 or BZ1 or GRMZM2G082249 or BZ1 or GRMZM2G009125 or BZ1 or GRMZM5G870067 or BZ1 or GRMZM2G154558 or BZ1 or GRMZM2G083935 or BZ1 or GRMZM2G334336 or BZ1 or GRMZM2G463996 or BZ1 or GRMZM2G173926 or BZ1 or GRMZM2G047910 or BZ1 or GRMZM2G110816 or BZ1 or GRMZM2G006565 or BZ1 or GRMZM2G306328 or BZ1 or GRMZM2G171548 or BZ1 or GRMZM2G022212 or BZ1 or GRMZM5G834303 or BZ1 or GRMZM2G113794 or BZ1 or GRMZM2G415973 or BZ1 or GRMZM2G022242 or BZ1 or GRMZM2G056335 or BZ1 or GRMZM2G372068 or BZ1 or GRMZM2G156127 or BZ1 or GRMZM2G039129 or BZ1 or GRMZM2G098667 or BZ1 or GRMZM2G160452 or BZ1 or AC199541.4_FGP007 or BZ1 or bx9 or BZ1 or GRMZM2G373124 or BZ1 or GRMZM2G179063 or BZ1 or GRMZM2G173315 or BZ1 or GRMZM2G024131 or BZ1 or GRMZM2G031138 or BZ1 or GRMZM2G328224 or BZ1 or GRMZM2G098892 or BZ1 or GRMZM2G098890 or GRMZM2G475884 or GRMZM2G043295 or GRMZM2G475884 or GRMZM2G113653 or GRMZM2G475884 or GRMZM2G457929 or GRMZM2G475884 or GRMZM2G095280 or GRMZM2G475884 or GRMZM2G022101

21. 2-Isopentenyl-diphosphate ATP delta2-isopentenyltransferase (R08051[d])
   ATP + Dimethylallyl Diphosphate -> Diphosphate + Isopentenyladenosine-5'-Triphosphate  (d)
   Genes: GRMZM2G018046

22. rxn07850 (R08061[d])
   H2O + Isopentenyladenosine-5'-Triphosphate <-> Orthophosphate + Isopentenyladenosine-5'-Diphosphate  (d)

23. 2-Isopentenyl-diphosphate ADP delta2-isopentenyltransferase (R08052[d])
   ADP + Dimethylallyl Diphosphate -> Diphosphate + Isopentenyladenosine-5'-Diphosphate  (d)
   Genes: GRMZM2G018046

24. R08053 (R08053[m])
   Isopentenyladenosine-5'-Triphosphate + Oxygen + Reduced Flavoprotein -> Trans-Zeatin Riboside Triphosphate + H2O + Oxidized Flavoprotein  (mitochondrion)
   Genes: GRMZM2G022904

25. R08053 (R08053[p])
   Reduced Flavoprotein + Isopentenyladenosine-5'-Triphosphate + Oxygen -> Oxidized Flavoprotein + Trans-Zeatin Riboside Triphosphate + H2O  (compartment p)
   Genes: GRMZM2G022904

26. R08053 (R08053[x])
   Reduced Flavoprotein + Isopentenyladenosine-5'-Triphosphate + Oxygen -> Oxidized Flavoprotein + Trans-Zeatin Riboside Triphosphate + H2O  (compartment x)
   Genes: GRMZM2G022904

27. R08053 (R08053[n])
   Isopentenyladenosine-5'-Triphosphate + Oxygen + Reduced Flavoprotein -> Trans-Zeatin Riboside Triphosphate + H2O + Oxidized Flavoprotein  (nucleus)
   Genes: GRMZM2G022904

28. R08053 (R08053[q])
   Reduced Flavoprotein + Isopentenyladenosine-5'-Triphosphate + Oxygen -> Oxidized Flavoprotein + Trans-Zeatin Riboside Triphosphate + H2O  (q)
   Genes: GRMZM2G022904

29. rxn07850 (R08061[c])
   Isopentenyladenosine-5'-Triphosphate + H2O <-> Isopentenyladenosine-5'-Diphosphate + Orthophosphate  (cytosol)

30. rxn07851 (R08062[c])
   H2O + Isopentenyladenosine-5'-Diphosphate <-> N6-(Delta2-Isopentenyl)-Adenosine 5'-Monophosphate + Orthophosphate  (cytosol)

31. rxn07852 (R08063[d])
   H2O + Trans-Zeatin Riboside Triphosphate -> Orthophosphate + Trans-Zeatin Riboside Diphosphate  (d)

32. rxn11694 (R08064[d])
   H2O + Trans-Zeatin Riboside Diphosphate -> Orthophosphate + Trans-Zeatin Riboside Monophosphate  (d)

33. rxn07865 (R08076[q])
   Dihydrozeatin + UDP-Glucose -> Dihydrozeatin-O-Glucoside + UDP  (q)
   Genes: GRMZM2G169628 or GRMZM2G178209